# Cardiolipin Biosynthesis CL(15:0/16:1(9Z)/16:1(9Z)/18:1(11Z)) (SMP0097863, PW098886)

Organism: Drosophila melanogaster
Category: Metabolic

## Summary
Cardiolipin (CL) is an important component of the inner mitochondrial membrane where it constitutes about 20% of the total lipid composition. It is essential for the optimal function of numerous enzymes that are involved in mitochondrial energy metabolism (Wikipedia). Cardiolipin biosynthesis occurs mainly in the mitochondria, but there also exists an alternative synthesis route for CDP-diacylglycerol that takes place in the endoplasmic reticulum. This second route may supplement this pathway. All membrane-localized enzymes are coloured dark green in the image. First, dihydroxyacetone phosphate (or glycerone phosphate) from glycolysis is used by the cytosolic enzyme glycerol-3-phosphate dehydrogenase [NAD(+)] to synthesize sn-glycerol 3-phosphate. Second, the mitochondrial outer membrane enzyme glycerol-3-phosphate acyltransferase esterifies an acyl-group to the sn-1 position of sn-glycerol 3-phosphate to form 1-acyl-sn-glycerol 3-phosphate (lysophosphatidic acid or LPA). Third, the enzyme 1-acyl-sn-glycerol-3-phosphate acyltransferase converts LPA into phosphatidic acid (PA or 1,2-diacyl-sn-glycerol 3-phosphate) by esterifying an acyl-group to the sn-2 position of the glycerol backbone. PA is then transferred to the inner mitochondrial membrane to continue cardiolipin synthesis. Fourth, magnesium-dependent phosphatidate cytidylyltransferase catalyzes the conversion of PA into CDP-diacylglycerol. Fifth, CDP-diacylglycerol--glycerol-3-phosphate 3-phosphatidyltransferase synthesizes phosphatidylglycerophosphate (PGP). Sixth, phosphatidylglycerophosphatase and protein-tyrosine phosphatase dephosphorylates PGP to form phosphatidylglycerol (PG). Last, cardiolipin synthase catalyzes the synthesis of cardiolipin by transferring a phosphatidyl group from a second CDP-diacylglycerol to PG. It requires a divalent metal cation cofactor.

## Reactions and transport
1. NADH + Dihydroxyacetone phosphate + Hydrogen Ion => NAD + Glycerol 3-phosphate; catalyst: Glycerol-3-phosphate dehydrogenase [NAD(+)], cytoplasmic (Gpdh)
2. Pentadecanoyl-CoA + Glycerol 3-phosphate => Coenzyme A + LPA(15:0/0:0); catalyst: BcDNA.GH07066 (mino)
3. LPA(15:0/0:0) + Palmitoleyl-CoA => Coenzyme A + PA(15:0/16:1(9Z)); catalyst: 1-acyl-sn-glycerol-3-phosphate acyltransferase (Agpat1)
4. Transport: PA(15:0/16:1(9Z)) [Mitochondrial Outer Membrane] => PA(15:0/16:1(9Z)) [Mitochondrial Inner Membrane]
5. Cytidine triphosphate + PA(15:0/16:1(9Z)) => CDP-DG(15:0/16:1(9Z)) + Pyrophosphate; catalyst: Phosphatidate cytidylyltransferase (CdsA-RA); EC 2.7.7.41
6. CDP-DG(15:0/16:1(9Z)) + Glycerol 3-phosphate => Cytidine monophosphate + PGP(15:0/16:1(9Z)); catalyst: CDP-diacylglycerol--glycerol-3-phosphate 3-phosphatidyltransferase (PL D); EC 2.7.8.5
7. Water + PGP(15:0/16:1(9Z)) => PG(15:0/16:1(9Z)) + Phosphate; catalyst: Phosphatidylglycerophosphatase and protein-tyrosine phosphatase 1 (PTPMT1)
8. CDP-DG(16:1(9Z)/18:1(11Z)) + PG(15:0/16:1(9Z)) => Cytidine monophosphate + CL(15:0/16:1(9Z)/16:1(9Z)/18:1(11Z)); catalyst: Probable cardiolipin synthase (CMP-forming) (CLS)

## Linked pathways
Glycolysis via Dihydroxyacetone phosphate

## Proteins
Phosphatidate cytidylyltransferase (CdsA-RA, B6IDT4); BcDNA.GH07066 (mino, Q9Y137); 1-acyl-sn-glycerol-3-phosphate acyltransferase (Agpat1, Q9VYJ4); Glycerol-3-phosphate dehydrogenase [NAD(+)], cytoplasmic (Gpdh, Q9VML0); CDP-diacylglycerol--glycerol-3-phosphate 3-phosphatidyltransferase (PL D, Q9VE36); Phosphatidylglycerophosphatase and protein-tyrosine phosphatase 1 (PTPMT1, Q9VCI6); Probable cardiolipin synthase (CMP-forming) (CLS, Q9VBN4)

## Metabolites
CDP-DG(15:0/16:1(9Z)); CDP-DG(16:1(9Z)/18:1(11Z)); CL(15:0/16:1(9Z)/16:1(9Z)/18:1(11Z)); Coenzyme A; Cytidine monophosphate; Cytidine triphosphate; Dihydroxyacetone phosphate; Glycerol 3-phosphate; Hydrogen Ion; LPA(15:0/0:0); NAD; NADH; PA(15:0/16:1(9Z)); PG(15:0/16:1(9Z)); PGP(15:0/16:1(9Z)); Palmitoleyl-CoA; Pentadecanoyl-CoA; Phosphate; Pyrophosphate; Water